# Cardiolipin Biosynthesis CL(10:0/i-15:0/18:0/23:0) (SMP0181432, PW183124)

Organism: Homo sapiens
Category: Metabolite Pathway / Metabolic

## Summary
Cardiolipin (CL) is an important component of the inner mitochondrial membrane where it constitutes about 20% of the total lipid composition. It is essential for the optimal function of numerous enzymes that are involved in mitochondrial energy metabolism (Wikipedia). Cardiolipin biosynthesis occurs mainly in the mitochondria, but there also exists an alternative synthesis route for CDP-diacylglycerol that takes place in the endoplasmic reticulum. This second route may supplement this pathway. All membrane-localized enzymes are coloured dark green in the image. First, dihydroxyacetone phosphate (or glycerone phosphate) from glycolysis is used by the cytosolic enzyme glycerol-3-phosphate dehydrogenase [NAD(+)] to synthesize sn-glycerol 3-phosphate. Second, the mitochondrial outer membrane enzyme glycerol-3-phosphate acyltransferase esterifies an acyl-group to the sn-1 position of sn-glycerol 3-phosphate to form 1-acyl-sn-glycerol 3-phosphate (lysophosphatidic acid or LPA). Third, the enzyme 1-acyl-sn-glycerol-3-phosphate acyltransferase converts LPA into phosphatidic acid (PA or 1,2-diacyl-sn-glycerol 3-phosphate) by esterifying an acyl-group to the sn-2 position of the glycerol backbone. PA is then transferred to the inner mitochondrial membrane to continue cardiolipin synthesis. Fourth, magnesium-dependent phosphatidate cytidylyltransferase catalyzes the conversion of PA into CDP-diacylglycerol. Fifth, CDP-diacylglycerol--glycerol-3-phosphate 3-phosphatidyltransferase synthesizes phosphatidylglycerophosphate (PGP). Sixth, phosphatidylglycerophosphatase and protein-tyrosine phosphatase dephosphorylates PGP to form phosphatidylglycerol (PG). Last, cardiolipin synthase catalyzes the synthesis of cardiolipin by transferring a phosphatidyl group from a second CDP-diacylglycerol to PG. It requires a divalent metal cation cofactor.

## References
PMID 16678169, PMID 21173190, PMID 22409430, PMID 18238778, PMID 16460752, PMID 24549054, PMID 7772607, PMID 14702039, PMID 17974005